M10_S153.asm1 (Gibbons-Lab/2023_cdiff_venturelli): genome-scale metabolic model of an organism or community that the file does not name
File M10_S153.asm1.xml.gz in the GitHub repository Gibbons-Lab/2023_cdiff_venturelli.
Description: This model was built with CarveMe version 1.5.2

The model has 1327 reactions, 921 metabolites and 912 genes. Metabolites by compartment: cytosol 656, extracellular space 184, periplasm 81.
The model file names no subsystems; reactions are grouped by the subsystem or pathway that their identifiers have in BiGG, VMH, KEGG or MetaCyc, so a group may be only a fragment of its pathway.

Subsystems (reactions, genes):
- Exchange and demand reactions: 187, 0
- Transport: 124, 168
- Cofactor and Prosthetic Group Biosynthesis: 81, 74
- Nucleotide Salvage Pathway: 73, 62
- Alternate Carbon Metabolism: 68, 71
- Transport, Inner Membrane: 66, 31
- Glycerophospholipid metabolism: 32, 2
- Transport, extracellular: 31, 61
- Glycolysis / Gluconeogenesis: 29, 39
- Cell Envelope Biosynthesis: 28, 23
- Transport, Outer Membrane Porin: 26, 0
- Amino Acid Metabolism: 26, 4
- Arginine and proline metabolism: 24, 29
- Purine and Pyrimidine Biosynthesis: 23, 24
- Pyrimidine metabolism: 22, 11
- Butanoate metabolism: 19, 23
- Methionine Metabolism: 17, 17
- Valine, leucine, and isoleucine metabolism: 16, 16
- Pyruvate metabolism: 15, 31
- Pentose phosphate pathway: 14, 22
- Secondary transporters: 13, 21
- Purine metabolism: 13, 8
- ATP-driven transport: 13, 25
- Threonine and Lysine Metabolism: 13, 20
- Histidine metabolism: 13, 16
- Glycine and Serine Metabolism: 12, 15
- Tyrosine, Tryptophan, and Phenylalanine Metabolism: 12, 19
- Inorganic Ion Transport and Metabolism: 12, 6
- Fructose and mannose metabolism: 10, 10
- Transport of unknown mechanism: 10, 1
- Folate Metabolism: 10, 9
- Murein Recycling: 9, 5
- Starch and sucrose metabolism: 8, 16
- Cysteine Metabolism: 8, 13
- Oxidative Phosphorylation: 8, 11
- Cofactor and Prosthetic Group Metabolism: 8, 5
- Alanine, aspartate and glutamate metabolism: 7, 5
- Fatty Acid Degradation: 7, 5
- Citric Acid Cycle: 7, 9
- Phenylalanine, tyrosine and tryptophan biosynthesis: 7, 9
- Alanine and Aspartate Metabolism: 6, 16
- Glycine, serine and threonine metabolism: 6, 9
- Stickland Reaction: 6, 8
- Nitrogen metabolism: 6, 4
- PEP-dependent transporter: 6, 32
- Galactose metabolism: 6, 8
- Terpenoid backbone biosynthesis: 6, 4
- Metabolite Repair: 6, 1
- D-Arginine and D-ornithine metabolism: 5, 8
- Membrane Lipid Metabolism: 5, 9
- Oxidoreduction of electron transfer metabolites: 5, 15
- Glutamate metabolism: 5, 13
- Lipid Metabolism: 5, 2
- Leucine Fermentation: 5, 6
- Pantothenate and CoA biosynthesis: 4, 3
- Lysine biosynthesis: 4, 3
- PHAs Metabolism: 4, 0
- Central Metabolism: 4, 2
- Carbohydrates and related molecules: 4, 3
- Transport, Outer Membrane: 4, 0
- Mannan Metabolism: 4, 1
- Glyoxylate and dicarboxylate metabolism: 4, 5
- Glycerolipid metabolism: 3, 5
- Vitamin B12 and protoheme metabolism: 3, 3
- Alternate Carbon and Nitrogen source, Amines and Polyamines Metabolism: 3, 1
- Pyrimidine catabolism: 3, 3
- Reactions with no subsystem: 3, 1
- Valine, leucine and isoleucine degradation: 3, 4
- One carbon pool by folate: 3, 3
- Murein Biosynthesis: 3, 6
- Phosphonate and phosphate metabolism: 3, 6
- Thiamine metabolism: 3, 2
- Fatty Acid Metabolism: 2, 1
- Ubiquinone and other terpenoid-quinone biosynthesis: 2, 0
- Carbohydrate Metabolism: 2, 2
- aminophosphonate metabolism: 2, 2
- Coenzymes and prosthetic groups: 2, 1
- Nicotinate and nicotinamide metabolism: 2, 1
- Aromatic Compound degradation: 2, 0
- ROS Detoxification: 2, 2
- Amino acids and related molecules: 2, 2
- Fatty acid activation: 2, 1
- Cholesterol metabolism: 2, 1
- Nitrite metabolism: 2, 2
- Anaplerotic Reactions: 2, 2
- Channel-type facilitator: 2, 9
- Biomass and maintenance functions: 2, 2
- TCA cycle: 2, 2
- Gluconeogenesis: 2, 0
- Urea cycle and metabolism of amino groups: 1, 0
- Aromatic Acid Breakdown: 1, 1
- Energy Production and Conversion: 1, 1
- Lipids: 1, 1
- Riboflavin metabolism: 1, 1
- Nucleotides: 1, 1
- IMP Biosynthesis: 1, 1
- Lysine degradation: 1, 2
- Nucleotide Metabolism: 1, 0
- Other Amino Acid Metabolism: 1, 1
- Other function: 1, 1
- Folate biosynthesis: 1, 2
- Energy Metabolism: 1, 1
- Methane metabolism: 1, 2
- Iron uptake and metabolism: 1, 0
- Putative Transporters: 1, 1
- Glyoxylate Metabolism: 1, 1
- Glutathione metabolism: 1, 1
- Teichoic acid biosynthesis: 1, 0
- Sulfite metabolism: 1, 2
- Citrate cycle (TCA cycle): 1, 1
- Polyprenyl Metabolism: 1, 0
- Fatty acid elongation: 1, 1
- Cysteine and methionine metabolism: 1, 3
- Methylglyoxal Metabolism: 1, 1
- NAD Metabolism: 1, 1
- Photorespiration/Glyoxylate Degredation: 1, 1
- CoA Biosynthesis: 1, 1
- Translation: 1, 0
- Tryptophan metabolism: 1, 1
- Aminosugar metabolism: 1, 1
- Amino sugar and nucleotide sugar metabolism: 1, 1

Biomass reaction Biomass reaction: 0.000223 10-Formyltetrahydrofolate + 0.513689 L-Alanine + 0.000223 S-Adenosyl-L-methionine + 0.295792 L-Arginine + 0.241055 L-Asparagine + 0.241055 L-Aspartate + 54.1248 ATP + 0.005205 Calcium + 0.005205 Chloride + 0.000576 Coenzyme A + 0.0001 Co2+ + 0.133508 CTP + 0.000709 Copper + 0.09158 L-Cysteine + 0.026166 DATP + 0.027017 DCTP + 0.027017 DGTP + 0.026166 DTTP + 0.000223 Flavin adenine dinucleotide oxidized + 0.006715 Fe2+ + 0.007808 Iron (Fe3+) + 0.26316 L-Glutamine + 0.26316 L-Glutamate + 0.612638 Glycine + 0.215096 GTP + 48.6015 H2O + 0.094738 L-Histidine + 0.290529 L-Isoleucine + 0.195193 Potassium + 0.450531 L-Leucine + 0.343161 L-Lysine + 0.153686 L-Methionine + 0.008675 Magnesium + 0.000223 5,10-Methylenetetrahydrofolate + 0.000691 Manganese + 0.0001 Menaquinol 8 + 0.001831 Nicotinamide adenine dinucleotide + 0.000447 Nicotinamide adenine dinucleotide phosphate + 0.185265 L-Phenylalanine + 0.221055 L-Proline + 0.000223 Pyridoxal 5'-phosphate + 0.000223 Riboflavin C17H20N4O6 + 0.215792 L-Serine + 0.004338 Sulfate + 0.000223 5,6,7,8-Tetrahydrofolate + 0.000223 Thiamine diphosphate + 0.253687 L-Threonine + 0.056843 L-Tryptophan + 0.137896 L-Tyrosine + 0.1 Undecaprenyl-diphospho-N-acetylmuramoyl-(N-acetylglucosamine)-L-ala-D-glu-meso-2,6-diaminopimeloyl-D-ala-D-ala + 0.144104 UTP + 0.423162 L-Valine + 0.000341 Zinc => 53.95 ADP + 53.95 H+ + 53.9457 Phosphate + 0.773903 Diphosphate